# Arginine and proline metabolism - Bacillus thuringiensis MC28
KEGG pathway btm00330
Organism: Bacillus thuringiensis MC28 (Prokaryotes > Bacteria > Bacilli > Bacillus)
Derived from the reference map by orthology, which does not show that the pathway is active here.
Class: Metabolism > Amino acid metabolism

Polyamine biosynthesis, arginine => agmatine => putrescine => spermidine (module M00133, complete in this genome):
Step 1: L-Arginine => Agmatine. L-Arginine <=> Agmatine + CO2 (R00566, EC 4.1.1.19). Catalysed by arginine decarboxylase: speA (MC28_3248).
Step 2: Agmatine => Putrescine. Agmatine + H2O <=> Putrescine + Urea (R01157, EC 3.5.3.11). Catalysed by agmatinase: speB (MC28_4603).
Step 3: New starting compound: S-Adenosyl-L-methionine => S-Adenosylmethioninamine. S-Adenosyl-L-methionine + H+ <=> S-Adenosylmethioninamine + CO2 (R00178, EC 4.1.1.50). Catalysed by S-adenosylmethionine decarboxylase: speH2 (MC28_4447).
Step 4: S-Adenosylmethioninamine + Putrescine => Spermidine. S-Adenosylmethioninamine + Putrescine <=> 5'-Methylthioadenosine + Spermidine (R01920, EC 2.5.1.16). Catalysed by spermidine synthase: speE2 (MC28_4446), speE (MC28_4604).

Proline metabolism (module M00972, complete in this genome):
Step 1: L-Ornithine <=> L-Glutamate 5-semialdehyde. L-Ornithine + 2-Oxoglutarate <=> L-Glutamate 5-semialdehyde + L-Glutamate (R00667, EC 2.6.1.13). Catalysed by ornithine--oxo-acid transaminase: rocD (MC28_0369).
Step 2: L-Glutamate 5-semialdehyde <=> (S)-1-Pyrroline-5-carboxylate. L-Glutamate 5-semialdehyde <=> (S)-1-Pyrroline-5-carboxylate + H2O (R03314). Non-enzymatic.
Step 3: (S)-1-Pyrroline-5-carboxylate <=> L-Proline. L-Proline + NAD+ <=> (S)-1-Pyrroline-5-carboxylate + NADH + H+ (R01248, EC 1.5.1.2). Catalysed by pyrroline-5-carboxylate reductase: MC28_2181, MC28_3428, MC28_4897. Alternatively: L-Proline + NADP+ <=> (S)-1-Pyrroline-5-carboxylate + NADPH + H+ (R01251, EC 1.5.1.2). Catalysed by pyrroline-5-carboxylate reductase: MC28_2181, MC28_3428, MC28_4897.
Step 4: L-Proline => (S)-1-Pyrroline-5-carboxylate. L-Proline + Quinone <=> (S)-1-Pyrroline-5-carboxylate + Hydroquinone (R01253, EC 1.5.5.2). Catalysed by proline dehydrogenase: MC28_4277.

GABA biosynthesis, eukaryotes, putrescine => GABA (module M00135, complete in this genome):
Step 1: Putrescine => N-Acetylputrescine. Reaction R01156. No gene is listed for this step.
Step 2: N-Acetylputrescine => N4-Acetylaminobutanal. N-Acetylputrescine + H2O + Oxygen <=> N4-Acetylaminobutanal + Ammonia + Hydrogen peroxide (R04025, EC 1.4.3.4). Catalysed by monoamine oxidase: MC28_1134, MC28_1240, MC28_C051.
Step 3: N4-Acetylaminobutanal => 4-Acetamidobutanoate. N4-Acetylaminobutanal + NAD+ + H2O <=> 4-Acetamidobutanoate + NADH + H+ (R05050, EC 1.2.1.3). Catalysed by aldehyde dehydrogenase (NAD+): MC28_0513, MC28_2020, MC28_2703.
Step 4: 4-Acetamidobutanoate => 4-Aminobutanoate. Reaction R01987. No gene is listed for this step.

Further reactions:
gamma-L-Glutamylputrescine => gamma-Glutamyl-gamma-aminobutyraldehyde. gamma-L-Glutamylputrescine + H2O + Oxygen <=> gamma-Glutamyl-gamma-aminobutyraldehyde + Ammonia + Hydrogen peroxide (R07415, EC 1.4.3.-). Catalysed by gamma-glutamylputrescine oxidase: MC28_2420.
L-Glutamate => L-Glutamyl 5-phosphate. ATP + L-Glutamate <=> ADP + L-Glutamyl 5-phosphate (R00239, EC 2.7.2.11). Catalysed by glutamate 5-kinase: proB (MC28_2180).
L-Glutamate 5-semialdehyde => L-Glutamate. L-Glutamate 5-semialdehyde + NADP+ + H2O <=> L-Glutamate + NADPH + H+ (R13148, EC 1.2.1.88). Catalysed by 1-pyrroline-5-carboxylate dehydrogenase: rocA (MC28_5024).
L-Arginine => L-Ornithine. L-Arginine + H2O <=> L-Ornithine + Urea (R00551, EC 3.5.3.1). Catalysed by arginase: MC28_4865, MC28_G194.
N(omega)-Hydroxyarginine => Nitric oxide. 2 N(omega)-Hydroxyarginine + Reduced flavodoxin + 2 Oxygen <=> 2 L-Citrulline + 2 Nitric oxide + Oxidized flavodoxin + 2 H2O (R11713, EC 1.14.14.47). Catalysed by nitric-oxide synthase, bacterial: MC28_4678.
4-Guanidinobutanamide => 4-Guanidinobutanoate. 4-Guanidinobutanamide + H2O <=> 4-Guanidinobutanoate + Ammonia (R03180, EC 3.5.1.4). Catalysed by amidase: MC28_1129, MC28_1282, MC28_1792.
L-Arginine => N(omega)-Hydroxyarginine. 2 L-Arginine + 2 Reduced flavodoxin + 2 Oxygen <=> 2 N(omega)-Hydroxyarginine + 2 Oxidized flavodoxin + 2 H2O (R11712, EC 1.14.14.47). Catalysed by nitric-oxide synthase, bacterial: MC28_4678.
Agmatine => N-Carbamoylputrescine. Agmatine + H2O <=> N-Carbamoylputrescine + Ammonia (R01416, EC 3.5.3.12). Catalysed by agmatine deiminase: MC28_1695, MC28_2638, MC28_2644.
4-Aminobutyraldehyde => 4-Aminobutanoate. 4-Aminobutyraldehyde + NADP+ + H2O <=> 4-Aminobutanoate + NADPH + H+ (R01986, EC 1.2.1.3). Catalysed by aldehyde dehydrogenase (NAD+): MC28_0513, MC28_2020, MC28_2703.
4-Aminobutyraldehyde => 4-Aminobutanoate. 4-Aminobutyraldehyde + NAD+ + H2O <=> 4-Aminobutanoate + NADH + H+ (R02549, EC 1.2.1.3). Catalysed by aldehyde dehydrogenase (NAD+): MC28_0513, MC28_2020, MC28_2703.
Putrescine => N-Acetylputrescine. Acetyl-CoA + Putrescine <=> CoA + N-Acetylputrescine (R01154, EC 2.3.1.57). Catalysed by diamine N-acetyltransferase: MC28_1244, MC28_1876, MC28_4343.
Putrescine => 4-Aminobutyraldehyde. Putrescine + 2-Oxoglutarate <=> 4-Aminobutyraldehyde + L-Glutamate (R01155, EC 2.6.1.82). Catalysed by putrescine aminotransferase: MC28_0591.
L-Glutamate 5-semialdehyde => L-Glutamate. L-Glutamate 5-semialdehyde + NAD+ + H2O <=> L-Glutamate + NADH + H+ (R00245, EC 1.2.1.88). Catalysed by 1-pyrroline-5-carboxylate dehydrogenase: rocA.
(S)-1-Pyrroline-5-carboxylate => L-Glutamate. (S)-1-Pyrroline-5-carboxylate + NAD+ + 2 H2O <=> L-Glutamate + NADH + H+ (R00707, EC 1.2.1.88). Catalysed by 1-pyrroline-5-carboxylate dehydrogenase: rocA.
L-Proline => Hydroxyproline. L-Proline + 2-Oxoglutarate + Oxygen <=> Hydroxyproline + Succinate + CO2 (R01252, EC 1.14.11.2). Catalysed by prolyl 4-hydroxylase: MC28_3528.
L-1-Pyrroline-3-hydroxy-5-carboxylate => Hydroxyproline. Hydroxyproline + NAD+ <=> L-1-Pyrroline-3-hydroxy-5-carboxylate + NADH + H+ (R03291, EC 1.5.1.2). Catalysed by pyrroline-5-carboxylate reductase: MC28_2181, MC28_3428, MC28_4897.
L-1-Pyrroline-3-hydroxy-5-carboxylate => Hydroxyproline. Hydroxyproline + NADP+ <=> L-1-Pyrroline-3-hydroxy-5-carboxylate + NADPH + H+ (R03293, EC 1.5.1.2). Catalysed by pyrroline-5-carboxylate reductase: MC28_2181, MC28_3428, MC28_4897.
L-4-Hydroxyglutamate semialdehyde => L-erythro-4-Hydroxyglutamate. L-erythro-4-Hydroxyglutamate + NADH + H+ <=> L-4-Hydroxyglutamate semialdehyde + NAD+ + H2O (R05051, EC 1.2.1.88). Catalysed by 1-pyrroline-5-carboxylate dehydrogenase: rocA.
L-erythro-4-Hydroxyglutamate => (4R)-4-Hydroxy-2-oxoglutarate. L-erythro-4-Hydroxyglutamate + 2-Oxoglutarate <=> (4R)-4-Hydroxy-2-oxoglutarate + L-Glutamate (R05052, EC 2.6.1.1). Catalysed by aspartate aminotransferase: MC28_0779.
L-erythro-4-Hydroxyglutamate => (4R)-4-Hydroxy-2-oxoglutarate. D-Aspartate + (4R)-4-Hydroxy-2-oxoglutarate <=> Oxaloacetate + L-erythro-4-Hydroxyglutamate (R05053, EC 2.6.1.21). Catalysed by D-alanine transaminase: MC28_1430, MC28_4467.
L-1-Pyrroline-3-hydroxy-5-carboxylate => L-erythro-4-Hydroxyglutamate. L-1-Pyrroline-3-hydroxy-5-carboxylate + NAD+ + 2 H2O <=> L-erythro-4-Hydroxyglutamate + NADH + H+ (R04444, EC 1.2.1.88). Catalysed by 1-pyrroline-5-carboxylate dehydrogenase: rocA.
L-1-Pyrroline-3-hydroxy-5-carboxylate => L-erythro-4-Hydroxyglutamate. L-1-Pyrroline-3-hydroxy-5-carboxylate + NADP+ + 2 H2O <=> L-erythro-4-Hydroxyglutamate + NADPH + H+ (R04445, EC 1.2.1.88). Catalysed by 1-pyrroline-5-carboxylate dehydrogenase: rocA.
L-Proline <=> D-Proline (R01255, EC 5.1.1.4). Catalysed by proline racemase: MC28_0161, MC28_2023.
Peptide => L-Proline. Peptide + H2O <=> L-Proline + Peptide (R00135, EC 3.4.11.5). Catalysed by proline iminopeptidase: MC28_1395, MC28_3946.

Compounds on the reference map, across all species:
Peptide; S-Adenosyl-L-methionine; Pyruvate; L-Glutamate; Glyoxylate; L-Arginine; L-Ornithine; Urea; Putrescine; L-Proline; Agmatine; Sarcosine; p-Coumaroyl-CoA; Creatine; Spermidine; 4-Aminobutanoate; Feruloyl-CoA; 5-Aminopentanoate; N-Carbamoylputrescine; L-Aspartate 4-semialdehyde; Nitric oxide; 4-Aminobutyraldehyde; Guanidinoacetate; Spermine; D-Proline; Creatinine; Homocarnosine; 1,3-Diaminopropane; 4-Guanidinobutanoate; N-Carbamoylsarcosine; 5-Amino-2-oxopentanoic acid; S-Adenosylmethioninamine; Hydroxyproline; L-Glutamate 5-semialdehyde; N-Acetyl-L-glutamate 5-semialdehyde; Nopaline; Phosphocreatine; N-Methylhydantoin; 4-Guanidinobutanal; N-Acetylputrescine; 4-Acetamidobutanoate; 4-Guanidinobutanamide; Phosphoguanidinoacetate; L-Glutamyl 5-phosphate; N2-Succinyl-L-arginine; Norspermidine; N2-Succinyl-L-ornithine; 1-Pyrroline-2-carboxylate; 5-Guanidino-2-oxopentanoate; (S)-1-Pyrroline-5-carboxylate; Octopine; L-1-Pyrroline-3-hydroxy-5-carboxylate; trans-3-Hydroxy-L-proline; N-Succinyl-L-glutamate; N-Succinyl-L-glutamate 5-semialdehyde; N(omega)-Hydroxyarginine; N4-Acetylaminobutanal; L-4-Hydroxyglutamate semialdehyde; L-Arginine phosphate; (4R)-4-Hydroxy-2-oxoglutarate; L-erythro-4-Hydroxyglutamate; Feruloylputrescine; gamma-L-Glutamylputrescine; gamma-Glutamyl-gamma-aminobutyraldehyde; 4-(L-gamma-Glutamylamino)butanoate; Carboxyspermidine; Carboxynorspermidine; p-Coumaroylputrescine; cis-3-Hydroxy-L-proline; N1-(3-Aminopropyl)agmatine; N1-[(S)-3-amino-3-carboxypropyl]agmatine

Modules complete in this genome:
Polyamine biosynthesis, arginine => agmatine => putrescine => spermidine (M00133)
GABA biosynthesis, eukaryotes, putrescine => GABA (M00135)
Proline degradation, proline => glutamate (M00970)
Proline metabolism (M00972)

Related pathways:
Citrate cycle (TCA cycle); Arginine biosynthesis; Alanine, aspartate and glutamate metabolism; Glycine, serine and threonine metabolism; Cysteine and methionine metabolism; Lysine degradation; beta-Alanine metabolism; D-Amino acid metabolism; Glutathione metabolism; Glyoxylate and dicarboxylate metabolism; Butanoate metabolism; Pantothenate and CoA biosynthesis
